TRUNC_070 (petemeng/metagenomics-best-practices): assimilatory sulfate reduction II
Organism: an organism or community that the file does not name
4 reactions and 4 genes.

reaction | equation | compartment | EC | gene rule | PMID
rxn00379_c0: ATP:sulfate adenylyltransferase | ATP + Sulfate ⇌ PPi + APS | cytosol | 2.7.7.4 | TRUNC_070__k141_16170_39 and TRUNC_070__k141_16170_40 | -
rxn03983_c0: AMP,sulfite:glutathione-disulfide oxidoreductase (adenosine-5'-phosphosulfate-forming) | 2 GSH + APS → H+ + AMP + Sulfite + Oxidized glutathione | cytosol | 1.8.4.9 | TRUNC_070__k141_16170_41 | -
rxn05902_c0: sulphite reductase | 6 H+ + Sulfite + 6 Reducedferredoxin → 3 H2O + H2S + 6 Oxidizedferredoxin | cytosol | 1.8.7.1 | TRUNC_070__k141_16170_44 | -
rxn03373_c0: ATP:selenate adenylyltransferase | ATP + Selenate → H+ + PPi + Adenylylselenate | cytosol | 2.7.7.4 | TRUNC_070__k141_16170_39 and TRUNC_070__k141_16170_40 | -